A KEGG organism pathway
Organism: Prevotella veroralis (Prokaryotes > Bacteria > Bacteroidota > Prevotella)
Derived from the reference map by orthology, which does not show that the pathway is active here.

[Reaction sequence 1]
1. Acetyl-[acyl-carrier protein] + Malonyl-[acyl-carrier protein] => Acetoacetyl-[acp]. Acetyl-[acyl-carrier protein] + Malonyl-[acyl-carrier protein] <=> Acetoacetyl-[acp] + CO2 + Acyl-carrier protein (R04355, EC 2.3.1.179). Catalysed by 3-oxoacyl-[acyl-carrier-protein] synthase II: fabF (J5A55_00015).
2. Acetoacetyl-[acp] => (3R)-3-Hydroxybutanoyl-[acyl-carrier protein]. (3R)-3-Hydroxybutanoyl-[acyl-carrier protein] + NADP+ <=> Acetoacetyl-[acp] + NADPH + H+ (R04533, EC 1.1.1.100). Catalysed by 3-oxoacyl-[acyl-carrier protein] reductase: fabG (J5A55_11800).
3. (3R)-3-Hydroxybutanoyl-[acyl-carrier protein] => But-2-enoyl-[acyl-carrier protein]. (3R)-3-Hydroxybutanoyl-[acyl-carrier protein] <=> But-2-enoyl-[acyl-carrier protein] + H2O (R04428, EC 4.2.1.59). Catalysed by UDP-3-O-[3-hydroxymyristoyl] N-acetylglucosamine deacetylase / 3-hydroxyacyl-[acyl-carrier-protein] dehydratase: J5A55_08910.
4. But-2-enoyl-[acyl-carrier protein] => Butyryl-[acp]. Butyryl-[acp] + NAD+ <=> But-2-enoyl-[acyl-carrier protein] + NADH + H+ (R04429, EC 1.3.1.9). Catalysed by enoyl-[acyl-carrier protein] reductase I: J5A55_00510. Alternatively: Butyryl-[acp] + NADP+ <=> But-2-enoyl-[acyl-carrier protein] + NADPH + H+ (R04430, EC 1.3.1.10). Catalysed by enoyl-[acyl-carrier protein] reductase I: J5A55_00510.
5. Butyryl-[acp] + Malonyl-[acyl-carrier protein] => 3-Oxohexanoyl-[acp]. Butyryl-[acp] + Malonyl-[acyl-carrier protein] <=> 3-Oxohexanoyl-[acp] + CO2 + Acyl-carrier protein (R04952, EC 2.3.1.179). Catalysed by 3-oxoacyl-[acyl-carrier-protein] synthase II: fabF.
6. 3-Oxohexanoyl-[acp] => (3R)-3-Hydroxyhexanoyl-[acyl-carrier protein]. (3R)-3-Hydroxyhexanoyl-[acyl-carrier protein] + NADP+ <=> 3-Oxohexanoyl-[acp] + NADPH + H+ (R04953, EC 1.1.1.100). Catalysed by 3-oxoacyl-[acyl-carrier protein] reductase: fabG.
7. (3R)-3-Hydroxyhexanoyl-[acyl-carrier protein] => trans-Hex-2-enoyl-[acp]. (3R)-3-Hydroxyhexanoyl-[acyl-carrier protein] <=> trans-Hex-2-enoyl-[acp] + H2O (R04954, EC 4.2.1.59). Catalysed by UDP-3-O-[3-hydroxymyristoyl] N-acetylglucosamine deacetylase / 3-hydroxyacyl-[acyl-carrier-protein] dehydratase: J5A55_08910.
8. trans-Hex-2-enoyl-[acp] => Hexanoyl-[acp]. Hexanoyl-[acp] + NAD+ <=> trans-Hex-2-enoyl-[acp] + NADH + H+ (R04955, EC 1.3.1.9). Catalysed by enoyl-[acyl-carrier protein] reductase I: J5A55_00510. Alternatively: Hexanoyl-[acp] + NADP+ <=> trans-Hex-2-enoyl-[acp] + NADPH + H+ (R04956, EC 1.3.1.10). Catalysed by enoyl-[acyl-carrier protein] reductase I: J5A55_00510.
9. Hexanoyl-[acp] + Malonyl-[acyl-carrier protein] => 3-Oxooctanoyl-[acp]. Hexanoyl-[acp] + Malonyl-[acyl-carrier protein] <=> 3-Oxooctanoyl-[acp] + CO2 + Acyl-carrier protein (R04957, EC 2.3.1.179). Catalysed by 3-oxoacyl-[acyl-carrier-protein] synthase II: fabF.
10. 3-Oxooctanoyl-[acp] => (3R)-3-Hydroxyoctanoyl-[acyl-carrier protein]. (3R)-3-Hydroxyoctanoyl-[acyl-carrier protein] + NADP+ <=> 3-Oxooctanoyl-[acp] + NADPH + H+ (R04536, EC 1.1.1.100). Catalysed by 3-oxoacyl-[acyl-carrier protein] reductase: fabG.
11. (3R)-3-Hydroxyoctanoyl-[acyl-carrier protein] => trans-Oct-2-enoyl-[acp]. (3R)-3-Hydroxyoctanoyl-[acyl-carrier protein] <=> trans-Oct-2-enoyl-[acp] + H2O (R04537, EC 4.2.1.59). Catalysed by UDP-3-O-[3-hydroxymyristoyl] N-acetylglucosamine deacetylase / 3-hydroxyacyl-[acyl-carrier-protein] dehydratase: J5A55_08910.
12. trans-Oct-2-enoyl-[acp] => Octanoyl-[acp]. Octanoyl-[acp] + NAD+ <=> trans-Oct-2-enoyl-[acp] + NADH + H+ (R04958, EC 1.3.1.9). Catalysed by enoyl-[acyl-carrier protein] reductase I: J5A55_00510. Alternatively: Octanoyl-[acp] + NADP+ <=> trans-Oct-2-enoyl-[acp] + NADPH + H+ (R04959, EC 1.3.1.10). Catalysed by enoyl-[acyl-carrier protein] reductase I: J5A55_00510.
13. Octanoyl-[acp] + Malonyl-[acyl-carrier protein] => 3-Oxodecanoyl-[acp]. Octanoyl-[acp] + Malonyl-[acyl-carrier protein] <=> 3-Oxodecanoyl-[acp] + CO2 + Acyl-carrier protein (R04960, EC 2.3.1.179). Catalysed by 3-oxoacyl-[acyl-carrier-protein] synthase II: fabF.
14. 3-Oxodecanoyl-[acp] => (3R)-3-Hydroxydecanoyl-[acyl-carrier protein]. (3R)-3-Hydroxydecanoyl-[acyl-carrier protein] + NADP+ <=> 3-Oxodecanoyl-[acp] + NADPH (R04534, EC 1.1.1.100). Catalysed by 3-oxoacyl-[acyl-carrier protein] reductase: fabG.
15. (3R)-3-Hydroxydecanoyl-[acyl-carrier protein] => trans-Dec-2-enoyl-[acp]. (3R)-3-Hydroxydecanoyl-[acyl-carrier protein] <=> trans-Dec-2-enoyl-[acp] + H2O (R04535, EC 4.2.1.59). Catalysed by UDP-3-O-[3-hydroxymyristoyl] N-acetylglucosamine deacetylase / 3-hydroxyacyl-[acyl-carrier-protein] dehydratase: J5A55_08910.
16. trans-Dec-2-enoyl-[acp] => Decanoyl-[acp]. Decanoyl-[acp] + NAD+ <=> trans-Dec-2-enoyl-[acp] + NADH + H+ (R04961, EC 1.3.1.9). Catalysed by enoyl-[acyl-carrier protein] reductase I: J5A55_00510. Alternatively: Decanoyl-[acp] + NADP+ <=> trans-Dec-2-enoyl-[acp] + NADPH + H+ (R04962, EC 1.3.1.10). Catalysed by enoyl-[acyl-carrier protein] reductase I: J5A55_00510.
17. Decanoyl-[acp] + Malonyl-[acyl-carrier protein] => 3-Oxododecanoyl-[acp]. Decanoyl-[acp] + Malonyl-[acyl-carrier protein] <=> 3-Oxododecanoyl-[acp] + CO2 + Acyl-carrier protein (R04963, EC 2.3.1.179). Catalysed by 3-oxoacyl-[acyl-carrier-protein] synthase II: fabF.
18. 3-Oxododecanoyl-[acp] => (3R)-3-Hydroxydodecanoyl-[acyl-carrier protein]. (3R)-3-Hydroxydodecanoyl-[acyl-carrier protein] + NADP+ <=> 3-Oxododecanoyl-[acp] + NADPH + H+ (R04964, EC 1.1.1.100). Catalysed by 3-oxoacyl-[acyl-carrier protein] reductase: fabG.
19. (3R)-3-Hydroxydodecanoyl-[acyl-carrier protein] => trans-Dodec-2-enoyl-[acp]. (3R)-3-Hydroxydodecanoyl-[acyl-carrier protein] <=> trans-Dodec-2-enoyl-[acp] + H2O (R04965, EC 4.2.1.59). Catalysed by UDP-3-O-[3-hydroxymyristoyl] N-acetylglucosamine deacetylase / 3-hydroxyacyl-[acyl-carrier-protein] dehydratase: J5A55_08910.
20. trans-Dodec-2-enoyl-[acp] => Dodecanoyl-[acyl-carrier protein]. Dodecanoyl-[acyl-carrier protein] + NAD+ <=> trans-Dodec-2-enoyl-[acp] + NADH + H+ (R04724, EC 1.3.1.9). Catalysed by enoyl-[acyl-carrier protein] reductase I: J5A55_00510. Alternatively: Dodecanoyl-[acyl-carrier protein] + NADP+ <=> trans-Dodec-2-enoyl-[acp] + NADPH + H+ (R04725, EC 1.3.1.10). Catalysed by enoyl-[acyl-carrier protein] reductase I: J5A55_00510.
21. Dodecanoyl-[acyl-carrier protein] + Malonyl-[acyl-carrier protein] => 3-Oxotetradecanoyl-[acp]. Dodecanoyl-[acyl-carrier protein] + Malonyl-[acyl-carrier protein] <=> 3-Oxotetradecanoyl-[acp] + CO2 + Acyl-carrier protein (R04726, EC 2.3.1.179). Catalysed by 3-oxoacyl-[acyl-carrier-protein] synthase II: fabF.
22. 3-Oxotetradecanoyl-[acp] => (3R)-3-Hydroxytetradecanoyl-[acyl-carrier protein]. (3R)-3-Hydroxytetradecanoyl-[acyl-carrier protein] + NADP+ <=> 3-Oxotetradecanoyl-[acp] + NADPH + H+ (R04566, EC 1.1.1.100). Catalysed by 3-oxoacyl-[acyl-carrier protein] reductase: fabG.
23. (3R)-3-Hydroxytetradecanoyl-[acyl-carrier protein] => trans-Tetradec-2-enoyl-[acp]. (3R)-3-Hydroxytetradecanoyl-[acyl-carrier protein] <=> trans-Tetradec-2-enoyl-[acp] + H2O (R04568, EC 4.2.1.59). Catalysed by UDP-3-O-[3-hydroxymyristoyl] N-acetylglucosamine deacetylase / 3-hydroxyacyl-[acyl-carrier-protein] dehydratase: J5A55_08910.
24. trans-Tetradec-2-enoyl-[acp] => Tetradecanoyl-[acp]. Tetradecanoyl-[acp] + NAD+ <=> trans-Tetradec-2-enoyl-[acp] + NADH + H+ (R04966, EC 1.3.1.9). Catalysed by enoyl-[acyl-carrier protein] reductase I: J5A55_00510. Alternatively: Tetradecanoyl-[acp] + NADP+ <=> trans-Tetradec-2-enoyl-[acp] + NADPH + H+ (R04967, EC 1.3.1.10). Catalysed by enoyl-[acyl-carrier protein] reductase I: J5A55_00510.
25. Tetradecanoyl-[acp] + Malonyl-[acyl-carrier protein] => 3-Oxohexadecanoyl-[acp]. Tetradecanoyl-[acp] + Malonyl-[acyl-carrier protein] <=> 3-Oxohexadecanoyl-[acp] + CO2 + Acyl-carrier protein (R04968, EC 2.3.1.179). Catalysed by 3-oxoacyl-[acyl-carrier-protein] synthase II: fabF.
26. 3-Oxohexadecanoyl-[acp] => (3R)-3-Hydroxypalmitoyl-[acyl-carrier protein]. (3R)-3-Hydroxypalmitoyl-[acyl-carrier protein] + NADP+ <=> 3-Oxohexadecanoyl-[acp] + NADPH + H+ (R04543, EC 1.1.1.100). Catalysed by 3-oxoacyl-[acyl-carrier protein] reductase: fabG.
27. (3R)-3-Hydroxypalmitoyl-[acyl-carrier protein] => trans-Hexadec-2-enoyl-[acp]. (3R)-3-Hydroxypalmitoyl-[acyl-carrier protein] <=> trans-Hexadec-2-enoyl-[acp] + H2O (R04544, EC 4.2.1.59). Catalysed by UDP-3-O-[3-hydroxymyristoyl] N-acetylglucosamine deacetylase / 3-hydroxyacyl-[acyl-carrier-protein] dehydratase: J5A55_08910.
28. trans-Hexadec-2-enoyl-[acp] => Hexadecanoyl-[acp]. Hexadecanoyl-[acp] + NAD+ <=> trans-Hexadec-2-enoyl-[acp] + NADH + H+ (R04969, EC 1.3.1.9). Catalysed by enoyl-[acyl-carrier protein] reductase I: J5A55_00510. Alternatively: Hexadecanoyl-[acp] + NADP+ <=> trans-Hexadec-2-enoyl-[acp] + NADPH + H+ (R04970, EC 1.3.1.10). Catalysed by enoyl-[acyl-carrier protein] reductase I: J5A55_00510.

[Reaction sequence 2 (genes listed for only part of it)]
1. Acetyl-CoA => Malonyl-CoA. Reaction R00742. No gene is listed for this step.
2. Malonyl-CoA => Malonyl-[acyl-carrier protein]. Malonyl-CoA + Acyl-carrier protein <=> CoA + Malonyl-[acyl-carrier protein] (R01626, EC 2.3.1.39). Catalysed by [acyl-carrier-protein] S-malonyltransferase: fabD (J5A55_04220).
3. From the substrate of step 1: Acetyl-CoA => Acetyl-[acyl-carrier protein]. Reaction R01624. No gene is listed for this step.
4. Acetyl-[acyl-carrier protein] + Malonyl-[acyl-carrier protein] => Acetoacetyl-[acp]. Reaction R04355 (fabF), as in step 1 of reaction sequence 1.
Alternative to steps 3-4: Acetyl-CoA + Malonyl-[acyl-carrier protein] => Acetoacetyl-[acp]. Acetyl-CoA + Malonyl-[acyl-carrier protein] <=> Acetoacetyl-[acp] + CoA + CO2 (R10707, EC 2.3.1.180). Catalysed by 3-oxoacyl-[acyl-carrier-protein] synthase III: J5A55_01310.

[Further reactions]
Hexadecanoic acid => Palmitoyl-CoA. ATP + Hexadecanoic acid + CoA <=> AMP + Palmitoyl-CoA + Diphosphate (R01280, EC 6.2.1.3). Catalysed by long-chain-fatty-acid---CoA ligase: J5A55_00575, J5A55_03975.
Hexadecanoyl-[acp] => 3-Oxostearoyl-[acp]. Hexadecanoyl-[acp] + Malonyl-[acyl-carrier protein] <=> 3-Oxostearoyl-[acp] + Acyl-carrier protein + CO2 (R07762, EC 2.3.1.179). Catalysed by 3-oxoacyl-[acyl-carrier-protein] synthase II: fabF.
3-Oxostearoyl-[acp] => (3R)-3-Hydroxyoctadecanoyl-[acyl-carrier protein]. 3-Oxostearoyl-[acp] + NADPH + H+ <=> (3R)-3-Hydroxyoctadecanoyl-[acyl-carrier protein] + NADP+ (R07763, EC 1.1.1.100). Catalysed by 3-oxoacyl-[acyl-carrier protein] reductase: fabG.
(2E)-Octadecenoyl-[acp] => Octadecanoyl-[acyl-carrier protein]. (2E)-Octadecenoyl-[acp] + NADH + H+ <=> Octadecanoyl-[acyl-carrier protein] + NAD+ (R07765, EC 1.3.1.9). Catalysed by enoyl-[acyl-carrier protein] reductase I: J5A55_00510.

This pathway is Fatty acid metabolism - Prevotella veroralis.
KEGG pathway pvf01212
Class: Pathway map

[Modules complete in this genome]
beta-Oxidation, acyl-CoA synthesis (M00086)
Fatty acid biosynthesis, elongation (M00083)
